One subsystem of iLB1027_lipid (pwendering/respiration_modelling), a genome-scale metabolic model of an organism or community that the file does not name: 5 reactions and 5 genes.

reaction | equation | compartment | EC | gene rule | PMID
L-aspartate-4-semialdehyde hydro-lyase (adding pyruvate and cyclizing) | Pyruvate + L-Aspartate 4-semialdehyde => H+ + 2 H2O + L-2,3-Dihydrodipicolinate | chloroplast | 4.3.3.7 | 307805 | -
dihydrodipicolinate reductase | H+ + NADPH + L-2,3-Dihydrodipicolinate => NADP+ + 2,3,4,5-Tetrahydrodipicolinate | chloroplast | 1.17.1.8 | 309543 | -
LL-diaminopimelate aminotransferase | H+ + H2O + L-Glutamate + 2,3,4,5-Tetrahydrodipicolinate <=> 2-Oxoglutarate + LL-2,6-Diaminoheptanedioate | chloroplast | 2.6.1.83 | 305044 | -
diaminopimelate epimerase | LL-2,6-Diaminoheptanedioate <=> meso-2,6-Diaminoheptanedioate | chloroplast | 5.1.1.7 | 309839 | -
diaminopimelate decarboxylase | H+ + meso-2,6-Diaminoheptanedioate => CO2 + L-Lysine | chloroplast | 4.1.1.20 | 308550 | -

Subsystem: Amino acid metabolism: Lysine biosynthesis